One subsystem of SRR9206274.asm1 (Gibbons-Lab/2021_microbiome_course_data), a genome-scale metabolic model of an organism or community that the file does not name: 5 reactions and 10 genes.
The model file names no subsystems; reactions are grouped by the subsystem or pathway that their identifiers have in BiGG, VMH, KEGG or MetaCyc, so a group may be only a fragment of its pathway.

1. FRD5, EC 1.3.99.1
   Fumarate + Menaquinol 6 => Menaquinone 6 + Succinate  (cytosol)
   MetaNetX MNXR99640

2. 2-oxoglutarate synthase (rev), EC 1.2.7.3
   2-Oxoglutarate + CoA + Oxidized ferredoxin => H+ + CO2 + Reduced ferredoxin + Succinyl-CoA  (cytosol)
   Genes: k141_109_94 and k141_109_95
   MetaNetX MNXR102196

3. Pyruvate carboxylase, EC 6.4.1.1
   ATP + Bicarbonate + Pyruvate => ADP + H+ + Oxaloacetate + Phosphate  (cytosol)
   Genes: k141_131_24 or k141_133_4 or k141_83_61 or (k141_131_23 and k141_133_4) or (k141_131_24 and k141_83_60)
   Rhea 20844, 20845; KEGG R00344; MetaNetX MNXR102391

4. Pyruvate dehydrogenase (dihydrolipoamide dehydrogenase) reversible, EC 1.8.1.4
   Dihydrolipoamide + NAD+ => H+ + Lipoamide + NADH  (cytosol)
   Genes: k141_104_11 or k141_18_13 or k141_83_66
   Rhea 33059, 33060; KEGG R01698; MetaNetX MNXR100066

5. Oxoglutarate dehydrogenase (lipoamide), EC 1.2.4.2
   2-Oxoglutarate + H+ + Lipoamide <=> CO2 + S Succinyldihydrolipoamide  (cytosol)
   MetaNetX MNXR95657

Genes: k141_109_94, k141_109_95, k141_131_24, k141_133_4, k141_83_61, k141_131_23, k141_83_60, k141_104_11, k141_18_13, k141_83_66

Subsystem: TCA cycle